A KEGG organism pathway
Organism: Bacillus megaterium WSH-002 (Prokaryotes > Bacteria > Bacilli > Priestia)
Projected from a reference pathway through KEGG orthologs, so not all of it need apply to this organism.

Reaction sequence 1:
(1) Acetyl-CoA + Oxaloacetate <=> Citrate. Citrate + CoA <=> Acetyl-CoA + H2O + Oxaloacetate (R00351, EC 2.3.3.1, 2.3.3.5). Catalysed by citrate synthase: citZ (BMWSH_0481), citA (BMWSH_2122).
(2) Citrate <=> Isocitrate. Citrate <=> cis-Aconitate + H2O (R01325, EC 4.2.1.3). Catalysed by aconitate hydratase: citB (BMWSH_2649). Then: Isocitrate <=> cis-Aconitate + H2O (R01900, EC 4.2.1.3). Catalysed by aconitate hydratase: citB. Alternatively: Citrate <=> Isocitrate (R01324, EC 4.2.1.3). Catalysed by aconitate hydratase: citB.
(3) Isocitrate => 2-Oxoglutarate. Isocitrate + NADP+ <=> Oxalosuccinate + NADPH + H+ (R01899, EC 1.1.1.42). Catalysed by isocitrate dehydrogenase: icd (BMWSH_0482). Then: Oxalosuccinate <=> 2-Oxoglutarate + CO2 (R00268, EC 1.1.1.42). Catalysed by isocitrate dehydrogenase: icd. Alternatively: Isocitrate + NADP+ <=> 2-Oxoglutarate + CO2 + NADPH + H+ (R00267, EC 1.1.1.42). Catalysed by isocitrate dehydrogenase: icd.
(4) 2-Oxoglutarate + Enzyme N6-(lipoyl)lysine => [Dihydrolipoyllysine-residue succinyltransferase] S-succinyldihydrolipoyllysine. 2-Oxoglutarate + Thiamin diphosphate <=> 3-Carboxy-1-hydroxypropyl-ThPP + CO2 (R00621, EC 1.2.4.2). Catalysed by 2-oxoglutarate dehydrogenase E1 component: sucA (BMWSH_2278). Then: 3-Carboxy-1-hydroxypropyl-ThPP + Enzyme N6-(lipoyl)lysine <=> [Dihydrolipoyllysine-residue succinyltransferase] S-succinyldihydrolipoyllysine + Thiamin diphosphate (R03316, EC 1.2.4.2). Catalysed by 2-oxoglutarate dehydrogenase E1 component: sucA. Alternatively: 2-Oxoglutarate + Enzyme N6-(lipoyl)lysine <=> [Dihydrolipoyllysine-residue succinyltransferase] S-succinyldihydrolipoyllysine + CO2 (R01700, EC 1.2.4.2). Catalysed by 2-oxoglutarate dehydrogenase E1 component: sucA.
(5) [Dihydrolipoyllysine-residue succinyltransferase] S-succinyldihydrolipoyllysine <=> Succinyl-CoA + Enzyme N6-(dihydrolipoyl)lysine. Succinyl-CoA + Enzyme N6-(dihydrolipoyl)lysine <=> CoA + [Dihydrolipoyllysine-residue succinyltransferase] S-succinyldihydrolipoyllysine (R02570, EC 2.3.1.61). Catalysed by 2-oxoglutarate dehydrogenase E2 component (dihydrolipoamide succinyltransferase): odhB (BMWSH_2279).
(6) Enzyme N6-(dihydrolipoyl)lysine <=> Enzyme N6-(lipoyl)lysine. Enzyme N6-(dihydrolipoyl)lysine + NAD+ <=> Enzyme N6-(lipoyl)lysine + NADH + H+ (R07618, EC 1.8.1.4). Catalysed by dihydrolipoyl dehydrogenase: lpdV (BMWSH_0795), pdhD (BMWSH_3881), acoL (BMWSH_3375).
  Alternative to steps 4-5: 2-Oxoglutarate <=> Succinyl-CoA. 2 Reduced ferredoxin + Succinyl-CoA + CO2 + 2 H+ <=> 2 Oxidized ferredoxin + 2-Oxoglutarate + CoA (R01197, EC 1.2.7.11, 1.2.7.3). Catalysed by 2-oxoglutarate/2-oxoacid ferredoxin oxidoreductase subunit alpha: BMWSH_1114; 2-oxoglutarate/2-oxoacid ferredoxin oxidoreductase subunit beta: BMWSH_1115.
(7) Succinyl-CoA <=> Succinate. ATP + Succinate + CoA <=> ADP + Orthophosphate + Succinyl-CoA (R00405, EC 6.2.1.5). Catalysed by succinyl-CoA synthetase alpha subunit: sucD (BMWSH_1022); succinyl-CoA synthetase beta subunit: sucC (BMWSH_1021). Alternatively: Succinyl-CoA + Acetate <=> Acetyl-CoA + Succinate (R10343, EC 2.8.3.18). Catalysed by succinyl-CoA:acetate CoA-transferase: BMWSH_2492.
(8) Succinate <=> Fumarate. Quinone + Succinate <=> Hydroquinone + Fumarate (R02164, EC 1.3.5.1). Catalysed by succinate dehydrogenase flavoprotein subunit: sdhA (BMWSH_0527); succinate dehydrogenase iron-sulfur subunit: sdhB (BMWSH_0528); succinate dehydrogenase cytochrome b subunit: sdhC (BMWSH_0526).
(9) Fumarate <=> (S)-Malate. (S)-Malate <=> Fumarate + H2O (R01082, EC 4.2.1.2). Catalysed by fumarate hydratase, class I: BMWSH_4840; fumarate hydratase, class II: fumC (BMWSH_2921).
(10) (S)-Malate => Oxaloacetate. (S)-Malate + NAD+ <=> Oxaloacetate + NADH + H+ (R00342, EC 1.1.1.37). Catalysed by malate dehydrogenase: mdh (BMWSH_0483). Alternatively: (S)-Malate + Quinone <=> Oxaloacetate + Hydroquinone (R00361, EC 1.1.5.4). Catalysed by malate dehydrogenase (quinone): BMWSH_2347, mqo (BMWSH_2466).

Reaction sequence 2:
(1) Pyruvate + Thiamin diphosphate => 2-(alpha-Hydroxyethyl)thiamine diphosphate. Pyruvate + Thiamin diphosphate <=> 2-(alpha-Hydroxyethyl)thiamine diphosphate + CO2 (R00014, EC 1.2.4.1). Catalysed by pyruvate dehydrogenase E1 component subunit alpha: pdhA (BMWSH_3884); pyruvate dehydrogenase E1 component subunit beta: pdhB (BMWSH_3883).
(2) 2-(alpha-Hydroxyethyl)thiamine diphosphate + Enzyme N6-(lipoyl)lysine <=> [Dihydrolipoyllysine-residue acetyltransferase] S-acetyldihydrolipoyllysine + Thiamin diphosphate (R03270, EC 1.2.4.1). Catalysed by pyruvate dehydrogenase E1 component subunit alpha: pdhA; pyruvate dehydrogenase E1 component subunit beta: pdhB.
(3) [Dihydrolipoyllysine-residue acetyltransferase] S-acetyldihydrolipoyllysine <=> Acetyl-CoA + Enzyme N6-(dihydrolipoyl)lysine. Acetyl-CoA + Enzyme N6-(dihydrolipoyl)lysine <=> CoA + [Dihydrolipoyllysine-residue acetyltransferase] S-acetyldihydrolipoyllysine (R02569, EC 2.3.1.12). Catalysed by pyruvate dehydrogenase E2 component (dihydrolipoyllysine-residue acetyltransferase): acoC (BMWSH_3376), pdhC (BMWSH_3882).
  Alternative to steps 1-3: Pyruvate => Acetyl-CoA. Pyruvate + CoA + NAD+ <=> Acetyl-CoA + CO2 + NADH + H+ (R00209, EC 1.2.1.104). Catalysed by pyruvate dehydrogenase E1 component subunit alpha: pdhA; pyruvate dehydrogenase E1 component subunit beta: pdhB; dihydrolipoyl dehydrogenase: lpdV, pdhD, acoL; pyruvate dehydrogenase E2 component (dihydrolipoyllysine-residue acetyltransferase): acoC, pdhC. Alternatively: 2 Reduced ferredoxin + Acetyl-CoA + CO2 + 2 H+ <=> 2 Oxidized ferredoxin + Pyruvate + CoA (R01196, EC 1.2.7.11). Catalysed by 2-oxoglutarate/2-oxoacid ferredoxin oxidoreductase subunit alpha: BMWSH_1114; 2-oxoglutarate/2-oxoacid ferredoxin oxidoreductase subunit beta: BMWSH_1115.
(4) Enzyme N6-(dihydrolipoyl)lysine <=> Enzyme N6-(lipoyl)lysine. Reaction R07618 (lpdV, pdhD, acoL), as in step 6 of reaction sequence 1.

Further reactions:
  Oxaloacetate => Phosphoenolpyruvate. ATP + Oxaloacetate <=> ADP + Phosphoenolpyruvate + CO2 (R00341, EC 4.1.1.49). Catalysed by phosphoenolpyruvate carboxykinase (ATP): pckA (BMWSH_0384).
  Pyruvate => Oxaloacetate. ATP + Pyruvate + HCO3- <=> ADP + Orthophosphate + Oxaloacetate (R00344, EC 6.4.1.1). Catalysed by pyruvate carboxylase: pycA (BMWSH_3861).

The pathway described above: Citrate cycle (TCA cycle) - Bacillus megaterium WSH-002
KEGG pathway bmh00020
Class: Metabolism > Carbohydrate metabolism

Modules complete in this genome:
  Citrate cycle, first carbon oxidation, oxaloacetate => 2-oxoglutarate (M00010)
  Citrate cycle, second carbon oxidation, 2-oxoglutarate => oxaloacetate (M00011)
  Gluconeogenesis, oxaloacetate => fructose-6P (M00003)
  Citrate cycle (TCA cycle, Krebs cycle) (M00009)
  Pyruvate oxidation, pyruvate => acetyl-CoA (M00307)
